Reactions with no subsystem in an organism or community that the file does not name (part 3 of 5)
Subsystem of new_reduced.xml (JoPkb/RBA_cutsets), a genome-scale metabolic model of an organism or community that the file does not name. It holds 2048 reactions.

798. rsub_99
   m02039p + m02553p + m02819c => m02403c + m02552p  (int)

799. rsub_1836
   m01253s + m02403c <=> m01253c + m02403s  (int)

800. rsub_1832
   m01253c + m02819s <=> m01253s + m02819c  (int)

801. rsub_1834
   m01253c + m01833s <=> m01253s + m01833c  (int)

802. rsub_1835
   m01253c + m02772s <=> m01253s + m02772c  (int)

803. rsub_1857
   m01253s + m01306c <=> m01253c + m01306s  (int)

804. rsub_1878
   m01253c + m01410s <=> m01253s + m01410c  (int)

805. rsub_1085
   m01410s <=> m01410c  (int)

806. rsub_1851
   m01410c + m02819s <=> m01410s + m02819c  (int)

807. rsub_1859
   m01306c + m01410s <=> m01306s + m01410c  (int)

808. rsub_1231
   m01306s + m02519s => m01306c + m02519c  (int)

809. rsub_1846
   m01306c + m02819s <=> m01306s + m02819c  (int)

810. rsub_1830
   m01306s + 3 m02519s => m01306c + 3 m02519c  (int)

811. rsub_1855
   m01306c + m01833s <=> m01306s + m01833c  (int)

812. rsub_1856
   m01306c + m02772s <=> m01306s + m02772c  (int)

813. rsub_1858
   m01306c + m02403s <=> m01306s + m02403c  (int)

814. rsub_1860
   m01306c + m02833s <=> m01306s + m02833c  (int)

815. rsub_1852
   m02819c + m02833s <=> m02819s + m02833c  (int)

816. rsub_1228
   m02039s + m02819s => m02039c + m02819c  (int)

817. rsub_1908
   m02039c + m02519s + m02896s => m02039s + m02519c + m02896c  (int)

818. rsub_1077
   m02039s => m02039c  (int)

819. rsub_1910
   m02039c + m02136s + m02519s => m02039s + m02136c + m02519c  (int)

820. rsub_1286
   m02039s + m02751s => m02039c + m02751c  (int)

821. rsub_1911
   m02039c + m02125s + m02519s => m02039s + m02125c + m02519c  (int)

822. rsub_1827
   m02039s => m02039c  (int)

823. rsub_1941
   m02039c + 2 m02519s + m02896s => m02039s + 2 m02519c + m02896c  (int)

824. rsub_1828
   m02039s => m02039c  (int)

825. rsub_1972
   m01307s + m02039c + m02519s => m01307c + m02039s + m02519c  (int)

826. rsub_376
   m01306c + m01307c <=> m01974c + m02819c  (int)

827. rsub_373
   m01371c + m01974c + m02578c => m01285c + m01975c + m02751c  (int)

828. rsub_199
   m01371c + m01975c + m02040c + m03150c => m01334c + m01974c + m02016c + m02759c  (int)

829. rsub_409
   m00913c + m01974c + m02040c + m02552c => m01306c + m02039c + m02553c + m02751c + m02896c  (int)

830. rsub_423
   m01306c + m02322m <=> m00670m + m01974c  (int)

831. rsub_474
   m01371c + m01628c + m01974c => m01285c + m01927c + m02751c  (int)

832. rsub_475
   m01371c + m01927c + m01986c => m01285c + m02026c + m02751c  (int)

833. rsub_470
   2 m02026c + m02041c => m02027c + 2 m02040c  (int)

834. rsub_381
   m02027c + m02039c + m02555c => 2 m02026c + m02554c  (int)

835. rsub_472
   m02026c + 2 m02040c => m01628c + m01974c + m01986c  (int)

836. rsub_465
   m01628c + m02040c => m02042c + m02578c + m02819c  (int)

837. rsub_466
   m02042c + m02896c => m01628c + m02040c  (int)

838. rsub_499
   m01371c + m01628c + m03067c => m01334c + m02351c + m02759c  (int)

839. rsub_514
   1827 m01371c + 13 m02006c + 2436 m02040c + 63 m02335c + 27 m02340c + 17 m02341c + 36 m02342c + 35 m02351c + 20 m02376c + 62 m02377c + 16 m02380c + 9 m02401c + 64 m02404c + 60 m02405c + 7 m02408c + 35 m02412c + 24 m02415c + 28 m02416c + 29 m02419c + 2 m02420c + 19 m02421c + 43 m02423c => 1827 m01285c + m01308c + 1827 m02751c + 63 m03063c + 27 m03064c + 17 m03065c + 36 m03066c + 35 m03067c + 20 m03068c + 62 m03069c + 13 m03070c + 16 m03071c + 9 m03072c + 64 m03073c + 60 m03074c + 7 m03075c + 35 m03076c + 24 m03077c + 28 m03078c + 29 m03079c + 2 m03080c + 19 m03081c + 43 m03082c  (int)

840. rsub_517
   m01308c + 304 m01371c + 304 m02040c => 304 m01285c + 63 m01307c + 27 m01365c + 17 m01369c + 36 m01370c + 35 m01628c + 62 m01974c + 20 m01975c + 13 m01986c + 16 m02125c + 9 m02184c + 64 m02360c + 60 m02426c + 7 m02471c + 35 m02724c + 304 m02751c + 24 m02770c + 28 m02896c + 29 m02993c + 2 m03089c + 19 m03101c + 43 m03135c  (int)

841. rsub_478
   m01307c + m02026c => m00097s + m01626s  (int)

842. rsub_479
   m00097s => m01127c + m01307c  (int)

843. rsub_469
   m01127c + m01371c + 2 m02040c => m01285c + m01974c + m02751c  (int)

844. rsub_501
   m01371c + m01974c + m03069c => m01334c + m02377c + m02759c  (int)

845. rsub_515
   1225 m01371c + 18 m02006c + 1575 m02040c + 22 m02335c + 12 m02340c + 12 m02341c + 26 m02342c + 6 m02351c + 14 m02376c + 15 m02377c + 9 m02380c + 12 m02401c + 39 m02404c + 18 m02405c + 8 m02408c + 20 m02412c + 15 m02415c + 31 m02416c + 25 m02419c + 7 m02420c + 13 m02421c + 28 m02423c => 1225 m01285c + 22 m01307c + 12 m01365c + 12 m01369c + 26 m01370c + 6 m01628c + 15 m01974c + 14 m01975c + 18 m01986c + 9 m02125c + 12 m02184c + 39 m02360c + 18 m02426c + 8 m02471c + 20 m02724c + 1225 m02751c + 15 m02770c + 31 m02896c + 25 m02993c + 22 m03063c + 12 m03064c + 12 m03065c + 26 m03066c + 6 m03067c + 14 m03068c + 15 m03069c + 18 m03070c + 9 m03071c + 12 m03072c + 39 m03073c + 18 m03074c + 8 m03075c + 20 m03076c + 15 m03077c + 31 m03078c + 25 m03079c + 7 m03080c + 13 m03081c + 28 m03082c + 7 m03089c + 13 m03101c + 28 m03135c  (int)

846. rsub_495
   m01307c + m01371c + m03063c => m01334c + m02335c + m02759c  (int)

847. rsub_382
   m01369c + m02040c => m01370c + m02578c  (int)

848. rsub_370
   m01370c => m01862c + m02578c  (int)

849. rsub_211
   m01371c + m02578c + m03150c => m01334c + m02016c + m02759c  (int)

850. rsub_194
   m01371c + m02016c => m01285c + m01948c  (int)

851. rsub_227
   m01948c + m02990c => m01680c + m02040c + m02666c  (int)

852. rsub_219
   m01680c + m02696c => m01688c + m02819c  (int)

853. rsub_2082
   m01637m + m01688c => m01637c + m01688m  (int)

854. rsub_251
   m01637c + m01753c <=> m01642c + m01747c  (int)

855. rsub_2074
   m01642c + m01754m => m01642m + m01754c  (int)

856. rsub_289
   m01754c + m02040c => m01755c + m02751c  (int)

857. rsub_279
   m01755c + m02040c => m01673c + m02751c  (int)

858. rsub_304
   m01371c + m01673c => m01285c + m01755c  (int)

859. rsub_2083
   m01642c + m01747m => m01642m + m01747c  (int)

860. rsub_2055
   m01285m + m01747c => m01285c + m01747m  (int)

861. rsub_2071
   m01747m + m01753c => m01747c + m01753m  (int)

862. rsub_288
   m01747c + m02696c <=> m01753c + m02819c  (int)

863. rsub_2068
   m01371m + m01753c => m01371c + m01753m  (int)

864. rsub_1107
   m01371c + m02040c + m02456c => m01285c + m02456s + m02751c  (int)

865. rsub_1106
   m02456s => m02456c  (int)

866. rsub_1113
   m01371c + m02040c + m02938c => m01285c + m02751c + m02938s  (int)

867. rsub_1112
   m02938s => m02938c  (int)

868. rsub_1952
   m02519s + m02938s => m02519c + m02938c  (int)

869. rsub_1930
   2 m02046c + m02519c => 2 m02046s + m02519s  (int)

870. rsub_963
   m02026c + m02046c + m02962s <=> m02026s + m02046s + m02962c  (int)

871. rsub_968
   m01988s + m02046c + m02900c <=> m01988c + m02046s + m02900s  (int)

872. rsub_956
   m01371c + m01988c + m02040c => m01285c + m01988s + m02751c  (int)

873. rsub_969
   m01988s + m02046c + m02901c <=> m01988c + m02046s + m02901s  (int)

874. rsub_973
   m01980c + m02046c + m02963s <=> m01980s + m02046s + m02963c  (int)

875. rsub_976
   m01980c + m02046c + m02962s <=> m01980s + m02046s + m02962c  (int)

876. rsub_974
   m02046c + m02900c + m02963s <=> m02046s + m02900s + m02963c  (int)

877. rsub_975
   m02046c + m02901c + m02963s <=> m02046s + m02901s + m02963c  (int)

878. rsub_977
   m02046c + m02900c + m02962s <=> m02046s + m02900s + m02962c  (int)

879. rsub_978
   m02046c + m02901c + m02962s <=> m02046s + m02901s + m02962c  (int)

880. rsub_958
   m01371c + m02040c + m02962c => m01285c + m02751c + m02962s  (int)

881. rsub_957
   m01371c + m02040c + m02963c => m01285c + m02751c + m02963s  (int)

882. rsub_962
   m02046c + m02963s => m02046s + m02963c  (int)

883. rsub_1226
   3 m02519s + 2 m02751s => 3 m02519c + 2 m02751c  (int)

884. rsub_1931
   3 m02046c + m02519c => 3 m02046s + m02519s  (int)

885. rsub_1227
   2 m02519s + m02751s => 2 m02519c + m02751c  (int)

886. rsub_1236
   m02519s => m02519c  (int)

887. rsub_1273
   m02519s + m03135s => m02519c + m03135c  (int)

888. rsub_1261
   m03135c <=> m03135s  (int)

889. rsub_1309
   m01986c + m03135s <=> m01986s + m03135c  (int)

890. rsub_1303
   m01986c + m02724s <=> m01986s + m02724c  (int)

891. rsub_1304
   m01986c + m03101s <=> m01986s + m03101c  (int)

892. rsub_1306
   m01986c + m02360s <=> m01986s + m02360c  (int)

893. rsub_1307
   m01986c + m02770s <=> m01986s + m02770c  (int)

894. rsub_1310
   m01986c + m02993s <=> m01986s + m02993c  (int)

895. rsub_1311
   m01986c + m02136s <=> m01986s + m02136c  (int)

896. rsub_1312
   m01986c + m02184s <=> m01986s + m02184c  (int)

897. rsub_1429
   m01986s + m02519s + m02896c => m01986c + m02519c + m02896s  (int)

898. rsub_1472
   m01986c + m02519s + m02896s => m01986s + m02519c + m02896c  (int)

899. rsub_1430
   m01986s + m02471c + m02519s => m01986c + m02471s + m02519c  (int)

900. rsub_1487
   m01986c + m02471s + m02519s => m01986s + m02471c + m02519c  (int)

901. rsub_1431
   m01986s + m02519s + m03089c => m01986c + m02519c + m03089s  (int)

902. rsub_1502
   m01986c + m02519s + m03089s => m01986s + m02519c + m03089c  (int)

903. rsub_1432
   m01986s + m02519s + m02724c => m01986c + m02519c + m02724s  (int)

904. rsub_1517
   m01986c + m02519s + m02724s => m01986s + m02519c + m02724c  (int)

905. rsub_1433
   m01986s + m02519s + m03101c => m01986c + m02519c + m03101s  (int)

906. rsub_1532
   m01986c + m02519s + m03101s => m01986s + m02519c + m03101c  (int)

907. rsub_1435
   m01986s + m02360c + m02519s => m01986c + m02360s + m02519c  (int)

908. rsub_1562
   m01986c + m02360s + m02519s => m01986s + m02360c + m02519c  (int)

909. rsub_1436
   m01986s + m02519s + m02770c => m01986c + m02519c + m02770s  (int)

910. rsub_1577
   m01986c + m02519s + m02770s => m01986s + m02519c + m02770c  (int)

911. rsub_1438
   m01986s + m02519s + m03135c => m01986c + m02519c + m03135s  (int)

912. rsub_1607
   m01986c + m02519s + m03135s => m01986s + m02519c + m03135c  (int)

913. rsub_1439
   m01986s + m02519s + m02993c => m01986c + m02519c + m02993s  (int)

914. rsub_1622
   m01986c + m02519s + m02993s => m01986s + m02519c + m02993c  (int)

915. rsub_1440
   m01986s + m02136c + m02519s => m01986c + m02136s + m02519c  (int)

916. rsub_1637
   m01986c + m02136s + m02519s => m01986s + m02136c + m02519c  (int)

917. rsub_1441
   m01986s + m02184c + m02519s => m01986c + m02184s + m02519c  (int)

918. rsub_1652
   m01986c + m02184s + m02519s => m01986s + m02184c + m02519c  (int)

919. rsub_1667
   m01986s + m02426c + m02519s => m01986c + m02426s + m02519c  (int)

920. rsub_1747
   m01986c + m02426s => m01986s + m02426c  (int)

921. rsub_1669
   m01986s + m02519s + m02658c => m01986c + m02519c + m02658s  (int)

922. rsub_1779
   m01986c + m02658s => m01986s + m02658c  (int)

923. rsub_1670
   m01986s + m02125c + m02519s => m01986c + m02125s + m02519c  (int)

924. rsub_1795
   m01986c + m02125s => m01986s + m02125c  (int)

925. rsub_1900
   m01986s + m02039s => m01986c + m02039c  (int)

926. rsub_410
   m02896c + m02980c <=> m01045c + m01986c + m02040c  (int)

927. rsub_502
   m01371c + m01986c + m03070c => m01334c + m02006c + m02759c  (int)

928. rsub_1003
   m02040c + m02736c => m00554c + m02751c  (int)

929. rsub_1006
   m02040c + m02734c => m02736c + m02751c  (int)

930. rsub_1009
   m02040c + m02736c => m00240c + m01718c  (int)

931. rsub_1007
   m02040c + m02734c => m00551c + m02751c  (int)

932. rsub_999
   m00551c + m02040c => m00552c + m02751c  (int)

933. rsub_993
   m00552c + m02040c => m02750c + m02751c  (int)

934. rsub_992
   m01371c + m02750c => m00552c + m01285c  (int)

935. rsub_994
   m00552c + m01371c => m00555c + m01285c  (int)

936. rsub_996
   m01371c + m02750c => m00553c + m01285c  (int)

937. rsub_998
   m00553c + m01371c => m00551c + m01285c  (int)

938. rsub_1008
   m02040c + m02734c => m02735c + m02751c  (int)

939. rsub_1023
   m02040c + m02735c => m00554c + m02751c  (int)

940. rsub_1063
   m02040c + m02985c => m02751c + m02984c  (int)

941. rsub_82
   m02040c + m02147s + m02984c => m02147c + m02751c  (int)

942. rsub_1918
   2 m01442s + m02147c => 2 m01442c + m02147s  (int)

943. rsub_5
   m01115c + m02147s => m02147c  (int)

944. rsub_37
   m02147c => m01830c + m02147s  (int)

945. rsub_54
   2 m02039c + m02147s + m02555c + m02630c => m02040c + m02147c + m02554c  (int)

946. rsub_1064
   m02040c + m02814c => m02751c + m02813c  (int)

947. rsub_1067
   m02813c + m02818c => m02814c + m02817c  (int)

948. rsub_1069
   m02040c + m02818c => m02751c + m02817c  (int)

949. rsub_110
   m00247c + m02040c => m00913c + m02751c  (int)

950. rsub_111
   m00247c + m02040c => m00913c + m02751c  (int)

951. rsub_1119
   m01371c + m02040c + m02646c => m01285c + m02646s + m02751c  (int)

952. rsub_1118
   m02646s => m02646c  (int)

953. rsub_1951
   m02519s + m02646s => m02519c + m02646c  (int)

954. rsub_1121
   m01371c + m01778c + m02040c => m01285c + m01778s + m02751c  (int)

955. rsub_1120
   m01778s => m01778c  (int)

956. rsub_576
   m01371c + m01597c + m01778c => m00127c + m01334c + m02759c  (int)

957. rsub_701
   m00127c + m02040c => m01597c + m01778c  (int)

958. rsub_577
   m00115c + m01371c + m01597c => m00020c + m01334c + m02759c  (int)

959. rsub_760
   m00020c + 9 m01597m + 7 m01802m + 8 m02040m + 8 m02552m => 9 m01261m + m01597c + 7 m01803m + 8 m02039m + 8 m02553m  (int)

960. rsub_578
   m00104c + m01371c + m01597c => m00106c + m01334c + m02759c  (int)

961. rsub_633
   m00106c + 2 m02039c + m02444c + 2 m02555c => m00123c + m01596c + m01597c + m02040c + 2 m02554c  (int)

962. rsub_653
   m00123c + m02039c + m02555c + m02630c => m00101c + 2 m02040c + m02554c  (int)

963. rsub_710
   m00101c + m02040c => m01597c + m02457c  (int)

964. rsub_579
   m01371c + m01597c + m02613c => m01334c + m02612c + m02759c  (int)

965. rsub_640
   2 m02039c + m02444c + 2 m02555c + m02612c => m01596c + m01597c + m02040c + m02052c + 2 m02554c  (int)

966. rsub_580
   m01371c + m01597c + m01771c => m01334c + m01773c + m02759c  (int)

967. rsub_636
   m01773c + 2 m02039c + m02444c + 2 m02555c => m01596c + m01597c + m01725c + m02040c + 2 m02554c  (int)

968. rsub_582
   m01371c + m01584c + m01597c => m00007c + m01334c + m02759c  (int)

969. rsub_707
   m00007c + m02040c => m01584c + m01597c  (int)

970. rsub_1133
   m01371c + m01584c + m02040c => m01285c + m01584s + m02751c  (int)

971. rsub_1132
   m01584s => m01584c  (int)

972. rsub_583
   m01235c + m01371c + m01597c => m01236c + m01334c + m02759c  (int)

973. rsub_632
   m01236c + 2 m02039c + m02444c + 2 m02555c => m00006c + m01596c + m01597c + m02040c + 2 m02554c  (int)

974. rsub_714
   m00006c + m02040c => m01582c + m01597c  (int)

975. rsub_1147
   m01371c + m01582c + m02040c => m01285c + m01582s + m02751c  (int)

976. rsub_1146
   m01582s => m01582c  (int)

977. rsub_589
   m01371c + m01582c + m01597c => m00006c + m01334c + m02759c  (int)

978. rsub_776
   m00006c + 11 m01597m + 9 m01802m + 10 m02040m + 10 m02552m => 11 m01261m + m01597c + 9 m01803m + 10 m02039m + 10 m02553m  (int)

979. rsub_584
   m01207c + m01371c + m01597c => m00123c + m01334c + m02759c  (int)

980. rsub_709
   m00123c + m02040c => m01207c + m01597c  (int)

981. rsub_1137
   m01207c + m01371c + m02040c => m01207s + m01285c + m02751c  (int)

982. rsub_1136
   m01207s => m01207c  (int)

983. rsub_585
   m01371c + m01597c + m02457c => m00101c + m01334c + m02759c  (int)

984. rsub_772
   m00101c + 10 m01597m + 6 m01802m + 9 m02040m + 9 m02552m => 10 m01261m + m01597c + 6 m01803m + 9 m02039m + 9 m02553m  (int)

985. rsub_586
   m01371c + m01597c + m02053c => m01334c + m02052c + m02759c  (int)

986. rsub_641
   2 m02039c + m02052c + m02444c + 2 m02555c => m01596c + m01597c + m02040c + 2 m02554c + m03047c  (int)

987. rsub_587
   m01371c + m01373c + m01597c => m01334c + m01725c + m02759c  (int)

988. rsub_637
   m01725c + 2 m02039c + m02444c + 2 m02555c => m01596c + m01597c + m02040c + 2 m02554c + m02971c  (int)

989. rsub_588
   m01371c + m01583c + m01597c => m00016c + m01334c + m02759c  (int)

990. rsub_713
   m00016c + m02040c => m01583c + m01597c  (int)

991. rsub_1145
   m01371c + m01583c + m02040c => m01285c + m01583s + m02751c  (int)

992. rsub_1144
   m01583s => m01583c  (int)

993. rsub_590
   m01371c + m01597c + m03045c => m01334c + m02759c + m03047c  (int)

994. rsub_715
   m02040c + m03047c => m01597c + m03045c  (int)

995. rsub_591
   m01371c + m01597c + m02385c => m01334c + m02759c + m02971c  (int)

996. rsub_2094
   m02971c <=> m02971p  (int)

997. rsub_807
   4 m01597p + 4 m02040p + 4 m02552p + 4 m02630p + m02971p => 4 m01261p + 4 m02039p + 4 m02041p + 4 m02553p + m02678p  (int)

998. rsub_808
   2 m01597p + 2 m02040p + 2 m02552p + 3 m02630p + m02678p => m00042p + 2 m01261p + 2 m02039p + 3 m02041p + 2 m02553p  (int)

999. rsub_638
   2 m02039c + m02444c + 2 m02555c + m02971c => m01596c + m01597c + m02040c + m02110c + 2 m02554c  (int)

1000. rsub_592
   m01371c + m01597c + m02564c => m00025c + m01334c + m02759c  (int)

1001. rsub_629
   m00025c + 2 m02039c + m02444c + 2 m02555c => m01596c + m01597c + m02040c + m02112c + 2 m02554c  (int)

1002. rsub_593
   m01371c + m01432c + m01597c => m01334c + m02110c + m02759c  (int)

1003. rsub_718
   m02040c + m02110c => m01432c + m01597c  (int)

1004. rsub_1155
   m01371c + m01432c + m02040c => m01285c + m01432s + m02751c  (int)

1005. rsub_1154
   m01432s => m01432c  (int)

1006. rsub_594
   m01371c + m01597c + m03153c => m01334c + m02112c + m02759c  (int)

1007. rsub_719
   m02040c + m02112c => m01597c + m03153c  (int)

1008. rsub_595
   m01371c + m01597c + m02389c => m01334c + m02390c + m02759c  (int)

1009. rsub_662
   m02039c + m02390c + m02555c + m02630c => m00108c + 2 m02040c + m02554c  (int)

1010. rsub_663
   m00108c + 2 m02039c + m02444c + 2 m02555c => m00125c + m01596c + m01597c + m02040c + 2 m02554c  (int)

1011. rsub_664
   m00125c + m02039c + m02555c + m02630c => m00103c + 2 m02040c + m02554c  (int)

1012. rsub_665
   m00103c + 2 m02039c + m02444c + 2 m02555c => m00121c + m01596c + m01597c + m02040c + 2 m02554c  (int)

1013. rsub_655
   2 m00121c + 2 m00716c + 9 m02039c + m02101c + 2 m02444c + m02553c + 8 m02555c + 3 m02630c => m00110c + m00113c + m00131c + m00134c + m01237c + 2 m01596c + 2 m01597c + 10 m02040c + m02552c + 8 m02554c  (int)

1014. rsub_738
   m00110c + m02040c => m00111c + m01597c  (int)

1015. rsub_1195
   m00111c + m01371c + m02040c => m00111s + m01285c + m02751c  (int)

1016. rsub_1194
   m00111s => m00111c  (int)

1017. rsub_613
   m00111c + m01371c + m01597c => m00110c + m01334c + m02759c  (int)

1018. rsub_876
   m00004c + m00006c + m00007c + m00009c + m00012c + m00016c + m00018c + m00020c + m00023c + m00025c + m00101c + m00106c + m00110c + m00113c + m00116c + m00118c + m00123c + m00127c + m00129c + m00131c + m00134c + m00262c + m00264c + m00317c + m00343c + m01141c + m01236c + m01237c + m01725c + m01773c + m02052c + m02101c + m02110c + m02112c + m02345c + m02612c + m02677c + m02689c + 41 m02914c + m02971c + m03047c + m03050c => m00436c + m00437c + m00438c + m00439c + m00440c + m00441c + m00442c + m00443c + m00444c + m00445c + m00446c + m00447c + m00448c + m00449c + m00453c + m00454c + m00455c + m00456c + m00458c + m00462c + m00463c + m00465c + m00466c + m00467c + m00468c + m00469c + m00470c + m00471c + m00477c + m00478c + m00480c + m00481c + m00482c + m00483c + m00484c + m00494c + m00497c + m00498c + m00500c + m00501c + m00502c + 41 m01597c  (int)

1019. rsub_803
   0.002 m00436c + 0.002 m00437c + 0.002 m00438c + 0.002 m00439c + 0.002 m00440c + 0.002 m00441c + 0.002 m00442c + 0.002 m00443c + 0.002 m00444c + 0.002 m00445c + 0.002 m00446c + 0.002 m00447c + 0.002 m00448c + 0.002 m00449c + 0.003 m00450c + 0.002 m00451c + 0.0068 m00452c + 0.002 m00453c + 0.002 m00454c + 0.002 m00455c + 0.002 m00456c + 0.002 m00457c + 0.002 m00458c + 0.002 m00459c + 0.002 m00460c + 0.0358 m00461c + 0.002 m00462c + 0.002 m00463c + 0.002 m00464c + 0.002 m00465c + 0.002 m00466c + 0.002 m00467c + 0.002 m00468c + 0.002 m00469c + 0.002 m00470c + 0.002 m00471c + 0.0136 m00472c + 0.0453 m00474c + 0.002 m00476c + 0.002 m00477c + 0.002 m00478c + 0.002 m00479c + 0.002 m00480c + 0.002 m00481c + 0.002 m00482c + 0.002 m00483c + 0.002 m00484c + 0.025 m00491c + 0.0075 m00492c + 0.011 m00493c + 0.002 m00494c + 0.061 m00495c + 0.557 m00496c + 0.002 m00497c + 0.002 m00498c + 0.138 m00499c + 0.002 m00500c + 0.002 m00501c + 0.002 m00502c + m00508c + m02040c => m00489c + m01812c + m01983c  (int)

1020. rsub_800
   m00489c + m01275c + 2 m02040c => m00508c + m01597c + m01812c + m02751c  (int)

1021. rsub_899
   m00508c + m01371c => m00489c + m01285c  (int)

1022. rsub_596
   m01371c + m01597c + m02939c => m00108c + m01334c + m02759c  (int)

1023. rsub_721
   m00108c + m02040c => m01597c + m02939c  (int)

1024. rsub_597
   m01371c + m01597c + m02648c => m00125c + m01334c + m02759c  (int)

1025. rsub_666
   m00125c + 2 m02039c + m02444c + 2 m02555c => m00262c + m01596c + m01597c + m02040c + 2 m02554c  (int)

1026. rsub_667
   m00262c + m02039c + m02444c + m02555c => m00716c + m01596c + m01597c + m02554c  (int)

1027. rsub_668
   m00716c + m02039c + m02555c => m00317c + m02040c + m02554c  (int)

1028. rsub_731
   m00317c + m02040c => m00315c + m01597c  (int)

1029. rsub_1181
   m00315c + m01371c + m02040c => m00315s + m01285c + m02751c  (int)

1030. rsub_1180
   m00315s => m00315c  (int)

1031. rsub_606
   m00315c + m01371c + m01597c => m00317c + m01334c + m02759c  (int)

1032. rsub_598
   m01371c + m01597c + m01784c => m00103c + m01334c + m02759c  (int)

1033. rsub_723
   m00103c + m02040c => m01597c + m01784c  (int)

1034. rsub_599
   m01371c + m01597c + m01741c => m00121c + m01334c + m02759c  (int)

1035. rsub_724
   m00121c + m02040c => m01597c + m01741c  (int)

1036. rsub_600
   m00135c + m01371c + m01597c => m00134c + m01334c + m02759c  (int)

1037. rsub_725
   m00134c + m02040c => m00135c + m01597c  (int)

1038. rsub_1169
   m00135c + m01371c + m02040c => m00135s + m01285c + m02751c  (int)

1039. rsub_1168
   m00135s => m00135c  (int)

1040. rsub_601
   m00114c + m01371c + m01597c => m00113c + m01334c + m02759c  (int)

1041. rsub_726
   m00113c + m02040c => m00114c + m01597c  (int)

1042. rsub_1171
   m00114c + m01371c + m02040c => m00114s + m01285c + m02751c  (int)

1043. rsub_1170
   m00114s => m00114c  (int)

1044. rsub_602
   m01371c + m01597c + m01689c => m00095c + m01334c + m02759c  (int)

1045. rsub_727
   m00095c + m02040c => m01597c + m01689c  (int)

1046. rsub_603
   m00010c + m01371c + m01597c => m00012c + m01334c + m02759c  (int)

1047. rsub_670
   m00012c + 2 m02039c + m02444c + 2 m02555c => m00343c + m01596c + m01597c + m02040c + 2 m02554c  (int)

1048. rsub_729
   m00343c + m02040c => m00341c + m01597c  (int)

1049. rsub_1177
   m00341c + m01371c + m02040c => m00341s + m01285c + m02751c  (int)

1050. rsub_1176
   m00341s => m00341c  (int)

1051. rsub_604
   m00341c + m01371c + m01597c => m00343c + m01334c + m02759c  (int)

1052. rsub_784
   m00343c + 11 m01597m + 7 m01802m + 10 m02040m + 10 m02552m => 11 m01261m + m01597c + 7 m01803m + 10 m02039m + 10 m02553m  (int)

1053. rsub_605
   m00260c + m01371c + m01597c => m00262c + m01334c + m02759c  (int)

1054. rsub_730
   m00262c + m02040c => m00260c + m01597c  (int)

1055. rsub_1179
   m00260c + m01371c + m02040c => m00260s + m01285c + m02751c  (int)

1056. rsub_1178
   m00260s => m00260c  (int)

1057. rsub_607
   m01371c + m01597c + m02387c => m01334c + m02391c + m02759c  (int)

1058. rsub_671
   m02039c + m02391c + m02555c + m02630c => m01934c + 2 m02040c + m02554c  (int)

1059. rsub_672
   m01934c + 2 m02039c + m02444c + 2 m02555c => m01596c + m01597c + m01697c + m02040c + 2 m02554c  (int)

1060. rsub_608
   m01371c + m01597c + m01932c => m01334c + m01934c + m02759c  (int)

1061. rsub_733
   m01934c + m02040c => m01597c + m01932c  (int)

1062. rsub_609
   m01371c + m01597c + m01696c => m01334c + m01697c + m02759c  (int)

1063. rsub_673
   m01697c + m02039c + m02555c + m02630c => m01364c + 2 m02040c + m02554c  (int)

1064. rsub_678
   m01364c + m01597m + m01802m + m02039m + m02555m => m01597c + m01803m + m02554m + m03029m  (int)

1065. rsub_610
   m01362c + m01371c + m01597c => m01334c + m01364c + m02759c  (int)

1066. rsub_735
   m01364c + m02040c => m01362c + m01597c  (int)

1067. rsub_1189
   m01362c + m01371c + m02040c => m01285c + m01362s + m02751c  (int)

1068. rsub_1188
   m01362s => m01362c  (int)

1069. rsub_1954
   m01362s + m02519s => m01362c + m02519c  (int)

1070. rsub_611
   m01291c + m01371c + m01597c => m00119c + m01334c + m02759c  (int)

1071. rsub_2103
   m00119c + m02039c + m02555c + m02630c => m00093c + 2 m02040c + m02554c  (int)

1072. rsub_739
   m00093c + m02040c => m00094c + m01597c  (int)

1073. rsub_1197
   m00094c + m01371c + m02040c => m00094s + m01285c + m02751c  (int)

1074. rsub_1196
   m00094s => m00094c  (int)

1075. rsub_614
   m00094c + m01371c + m01597c => m00093c + m01334c + m02759c  (int)

1076. rsub_789
   m00093c + 11 m01597m + 5 m01802m + 10 m02040m + 10 m02552m => 11 m01261m + m01597c + 5 m01803m + 10 m02039m + 10 m02553m  (int)

1077. rsub_612
   m00132c + m01371c + m01597c => m00131c + m01334c + m02759c  (int)

1078. rsub_737
   m00131c + m02040c => m00132c + m01597c  (int)

1079. rsub_1193
   m00132c + m01371c + m02040c => m00132s + m01285c + m02751c  (int)

1080. rsub_1192
   m00132s => m00132c  (int)

1081. rsub_615
   m00008c + m01371c + m01597c => m00009c + m01334c + m02759c  (int)

1082. rsub_677
   m00009c + 2 m02039c + m02444c + 2 m02555c => m00023c + m01596c + m01597c + m02040c + 2 m02554c  (int)

1083. rsub_741
   m00023c + m02040c => m00021c + m01597c  (int)

1084. rsub_1201
   m00021c + m01371c + m02040c => m00021s + m01285c + m02751c  (int)

1085. rsub_1200
   m00021s => m00021c  (int)

1086. rsub_616
   m00021c + m01371c + m01597c => m00023c + m01334c + m02759c  (int)

1087. rsub_791
   m00023c + 11 m01597m + 8 m01802m + 10 m02040m + 10 m02552m => 11 m01261m + m01597c + 8 m01803m + 10 m02039m + 10 m02553m  (int)

1088. rsub_617
   m00265c + m01371c + m01597c => m00264c + m01334c + m02759c  (int)

1089. rsub_742
   m00264c + m02040c => m00265c + m01597c  (int)

1090. rsub_1203
   m00265c + m01371c + m02040c => m00265s + m01285c + m02751c  (int)

1091. rsub_1202
   m00265s => m00265c  (int)

1092. rsub_743
   m01412m + m01597c => m01412c + m01597m  (int)

1093. rsub_1976
   m01412c => m01412m  (int)

1094. rsub_442
   m00661m + m01597m + m02552m => m00166m + m02039m + m02553m  (int)

1095. rsub_440
   m00166m => m02944m  (int)

1096. rsub_523
   m01253m + m02944m => m01255m + m02943m  (int)

1097. rsub_530
   m01285m + m02751m + m02944m <=> m01371m + m01597m + m02943m  (int)

1098. rsub_2061
   m01371m + m01643c => m01371c + m01643m  (int)

1099. rsub_1123
   m00115c + m01371c + m02040c => m00115s + m01285c + m02751c  (int)

1100. rsub_1122
   m00115s => m00115c  (int)

1101. rsub_1125
   m00104c + m01371c + m02040c => m00104s + m01285c + m02751c  (int)

1102. rsub_1124
   m00104s => m00104c  (int)

1103. rsub_1127
   m01371c + m02040c + m02613c => m01285c + m02613s + m02751c  (int)

1104. rsub_1126
   m02613s => m02613c  (int)

1105. rsub_1129
   m01371c + m01771c + m02040c => m01285c + m01771s + m02751c  (int)

1106. rsub_1128
   m01771s => m01771c  (int)

1107. rsub_1953
   m01771s + m02519s => m01771c + m02519c  (int)

1108. rsub_1135
   m01235c + m01371c + m02040c => m01235s + m01285c + m02751c  (int)

1109. rsub_1134
   m01235s => m01235c  (int)

1110. rsub_1139
   m01371c + m02040c + m02457c => m01285c + m02457s + m02751c  (int)

1111. rsub_1138
   m02457s => m02457c  (int)

1112. rsub_1141
   m01371c + m02040c + m02053c => m01285c + m02053s + m02751c  (int)

1113. rsub_1140
   m02053s => m02053c  (int)

1114. rsub_1143
   m01371c + m01373c + m02040c => m01285c + m01373s + m02751c  (int)

1115. rsub_1142
   m01373s => m01373c  (int)

1116. rsub_1149
   m01371c + m02040c + m03045c => m01285c + m02751c + m03045s  (int)

1117. rsub_1148
   m03045s => m03045c  (int)

1118. rsub_1151
   m01371c + m02040c + m02385c => m01285c + m02385s + m02751c  (int)

1119. rsub_1150
   m02385s => m02385c  (int)

1120. rsub_1957
   m02385s + m02519s => m02385c + m02519c  (int)

1121. rsub_1153
   m01371c + m02040c + m02564c => m01285c + m02564s + m02751c  (int)

1122. rsub_1152
   m02564s => m02564c  (int)

1123. rsub_1958
   m02519s + m02564s => m02519c + m02564c  (int)

1124. rsub_1157
   m01371c + m02040c + m03153c => m01285c + m02751c + m03153s  (int)

1125. rsub_1156
   m03153s => m03153c  (int)

1126. rsub_1159
   m01371c + m02040c + m02389c => m01285c + m02389s + m02751c  (int)

1127. rsub_1158
   m02389s => m02389c  (int)

1128. rsub_1161
   m01371c + m02040c + m02939c => m01285c + m02751c + m02939s  (int)

1129. rsub_1160
   m02939s => m02939c  (int)

1130. rsub_1163
   m01371c + m02040c + m02648c => m01285c + m02648s + m02751c  (int)

1131. rsub_1162
   m02648s => m02648c  (int)

1132. rsub_1165
   m01371c + m01784c + m02040c => m01285c + m01784s + m02751c  (int)

1133. rsub_1164
   m01784s => m01784c  (int)

1134. rsub_1167
   m01371c + m01741c + m02040c => m01285c + m01741s + m02751c  (int)

1135. rsub_1166
   m01741s => m01741c  (int)

1136. rsub_1173
   m01371c + m01689c + m02040c => m01285c + m01689s + m02751c  (int)

1137. rsub_1172
   m01689s => m01689c  (int)

1138. rsub_1956
   m01689s + m02519s => m01689c + m02519c  (int)

1139. rsub_1175
   m00010c + m01371c + m02040c => m00010s + m01285c + m02751c  (int)

1140. rsub_1174
   m00010s => m00010c  (int)

1141. rsub_1183
   m01371c + m02040c + m02387c => m01285c + m02387s + m02751c  (int)

1142. rsub_1182
   m02387s => m02387c  (int)

1143. rsub_1185
   m01371c + m01932c + m02040c => m01285c + m01932s + m02751c  (int)

1144. rsub_1184
   m01932s => m01932c  (int)

1145. rsub_1187
   m01371c + m01696c + m02040c => m01285c + m01696s + m02751c  (int)

1146. rsub_1186
   m01696s => m01696c  (int)

1147. rsub_1191
   m01291c + m01371c + m02040c => m01285c + m01291s + m02751c  (int)

1148. rsub_1190
   m01291s => m01291c  (int)

1149. rsub_1955
   m01291s + m02519s => m01291c + m02519c  (int)

1150. rsub_1199
   m00008c + m01371c + m02040c => m00008s + m01285c + m02751c  (int)

1151. rsub_1198
   m00008s => m00008c  (int)

1152. rsub_120
   m01371c + m01388c => m01285c + m01389c  (int)

1153. rsub_122
   m01389c <=> m01968c  (int)

1154. rsub_123
   m01389c <=> m01845c  (int)

1155. rsub_1216
   m01371c + m01450c + m02040c => m01285c + m01450s + m02751c  (int)

1156. rsub_1084
   m01450c <=> m01450s  (int)

1157. rsub_1238
   2 m01371c + 2 m02040c => 2 m01285c + 2 m02751c  (int)

1158. rsub_126
   m01371c + m01910c => m01285c + m01322c  (int)

1159. rsub_127
   m01967c + m03107c <=> m01322c + m03108c  (int)

1160. rsub_130
   m01322c + m03130c => m02759c + m03107c  (int)

1161. rsub_929
   m01905c + m03107c => m01904c + m03106c  (int)

1162. rsub_930
   2 m01592c + m01904c => 2 m01590c + m01941c  (int)

1163. rsub_936
   m01941c + m02040c => m02008c + m02543c  (int)

1164. rsub_934
   m02008c + m02040c => m01910c + m02011c  (int)

1165. rsub_1221
   m01910c => m01910s  (int)

1166. rsub_1944
   m01910s + m02519s => m01910c + m02519c  (int)

1167. rsub_128
   m01371c + m01910c + m03108c => m01285c + m01967c + m03107c  (int)

1168. rsub_40
   m01910s + m03108c => m03107c  (int)

1169. rsub_939
   m02011c + m02040c => m01905c + m02543c  (int)

1170. rsub_938
   m01592c + m01905c => m01590c + m02011c  (int)

1171. rsub_493
   m01623c + m02543c => m01592c + m02759c  (int)

1172. rsub_932
   m01592c + m01904c => m01590c + m02008c  (int)

1173. rsub_935
   m01592c + m02008c => m01590c + m01941c  (int)

1174. rsub_933
   m01592c + m02040c => m01590c + m02543c  (int)

1175. rsub_937
   m01592c + m02040c => m01590c + m02543c  (int)

1176. rsub_931
   m01904c + m02040c => m01905c + m01910c  (int)

1177. rsub_231
   m02990c + m03106c => m01754c + m02040c + m02666c  (int)

1178. rsub_1291
   m01371c + m01980c + m02040c => m01285c + m01980s + m02751c  (int)

1179. rsub_1292
   m01371c + m02040c + m02900c => m01285c + m02751c + m02900s  (int)

1180. rsub_1293
   m01371c + m02040c + m02901c => m01285c + m02751c + m02901s  (int)

1181. rsub_1294
   m01371c + m02040c => m01285c + m02751c  (int)

1182. rsub_131
   m01371c + m02040c => m01285c + m02751c  (int)

1183. rsub_136
   m01249c + m02040c + m02552c => m01252c + m02039c + m02553c  (int)

1184. rsub_1973
   m01986s + m02039c + m02519s => m01986c + m02039s + m02519c  (int)

1185. rsub_1831
   m02039s + m02403s => m02039c + m02403c  (int)

1186. rsub_1999
   m02039c + m02819c => m02039m + m02819m  (int)

1187. rsub_468
   m02027m + m02039m + m02553m => 2 m02026m + m02552m  (int)

1188. rsub_395
   m02552m + m03037m => m02039m + m02320m + m02553m  (int)

1189. rsub_527
   m02039m + m02553m + m02633m <=> m02439m + m02552m  (int)

1190. rsub_1990
   m02439c + m02946m <=> m02439m + m02946c  (int)

1191. rsub_1991
   m02439c + m02949m <=> m02439m + m02949c  (int)

1192. rsub_1915
   m01442s + 2 m02946c => m01442c + 2 m02946s  (int)

1193. rsub_1217
   m02046c + m02946s => m02046s + m02946c  (int)

1194. rsub_298
   m01371c + m02946c => m01283c + m02759c  (int)

1195. rsub_299
   m01283c + m01371c => m01285c + m02682c  (int)

1196. rsub_435
   m02682c + m02839c => m00734c + m02681c  (int)

1197. rsub_455
   m00734c + m02040c => m02839c + m02946c  (int)

1198. rsub_454
   m02682c + m02839c => m00734c + m02681c  (int)

1199. rsub_519
   m02040c + m02681c => m01334c + m02751c  (int)

1200. rsub_453
   m02040c + m02682c => m02681c + m02946c  (int)

1201. rsub_456
   m02040c + m02682c => m02681c + m02946c  (int)

1202. rsub_457
   m02040c + m02682c => m02681c + m02946c  (int)

1203. rsub_520
   m02040c + m02682c => m01283c + m02751c  (int)

1204. rsub_839
   m02040c + m02682c => m02681c + m02946c  (int)

1205. rsub_841
   m02040c + m02682c => m02681c + m02946c  (int)

1206. rsub_842
   m02040c + m02682c => m02681c + m02946c  (int)

1207. rsub_843
   m02040c + m02682c => m02681c + m02946c  (int)

1208. rsub_949
   m02040c + m02682c => m02681c + m02946c  (int)

1209. rsub_951
   m02040c + m02682c => m02681c + m02946c  (int)

1210. rsub_1233
   2 m02046c + m02946s => 2 m02046s + m02946c  (int)